Pinene, camphor and geraniol degradation in an organism or community that the file does not name
Subsystem of Model Exported from COBRA Toolbox (emilpaulitz/PCM), a genome-scale metabolic model of an organism or community that the file does not name. It holds 7 reactions and 7 genes.

1. 3-isopropylbut-3-enoyl-CoA thioesterase
   H2O, water + 3-Isopropylbut-3-enoyl-CoA -> 4 H+, proton + 3-Isopropyl-3-butenoic acid + Coenzyme A  (chloroplast)
   Genes: ATZin9_1G14960
   Note: Imported from aragem model, gpr from Uniprot

2. 3-isopropylbut-3-enoyl-CoA thioesterase
   H2O, water + 3-Isopropylbut-3-enoyl-CoA -> 4 H+, proton + 3-Isopropyl-3-butenoic acid + Coenzyme A  (chloroplast)
   Genes: ATZin9_1G17350
   Note: Imported from aragem model, gpr from Uniprot

3. 3-isopropylbut-3-enoyl-CoA thioesterase
   H2O, water + 3-Isopropylbut-3-enoyl-CoA -> 4 H+, proton + 3-Isopropyl-3-butenoic acid + Coenzyme A  (chloroplast)
   Genes: ATZin9_1G40630
   Note: Imported from aragem model, gpr from Uniprot

4. 3-isopropylbut-3-enoyl-CoA thioesterase
   H2O, water + 3-Isopropylbut-3-enoyl-CoA -> 4 H+, proton + 3-Isopropyl-3-butenoic acid + Coenzyme A  (chloroplast)
   Genes: ATZin9_1G60510
   Note: Imported from aragem model, gpr from Uniprot

5. 3-isopropylbut-3-enoyl-CoA thioesterase
   H2O, water + 3-Isopropylbut-3-enoyl-CoA -> 4 H+, proton + 3-Isopropyl-3-butenoic acid + Coenzyme A  (chloroplast)
   Genes: ATZin9_2G31700
   Note: Imported from aragem model, gpr from Uniprot

6. 3-isopropylbut-3-enoyl-CoA thioesterase
   H2O, water + 3-Isopropylbut-3-enoyl-CoA -> 4 H+, proton + 3-Isopropyl-3-butenoic acid + Coenzyme A  (chloroplast)
   Genes: ATZin9_3G34100
   Note: Imported from aragem model, gpr from Uniprot

7. 5-exo-hydroxycamphor:NAD+ oxidoreductase
   (+)-exo-5-Hydroxycamphor + Nicotinamide adenine dinucleotide -> Nicotinamide adenine dinucleotide - reduced + H+, proton + (+)-Bornane-2,5-dione  (chloroplast)
   Genes: ATZin9_1G32460
   Note: Evidence and GPR from Uniprot or BRENDA

Genes: ATZin9_1G14960, ATZin9_1G17350, ATZin9_1G40630, ATZin9_1G60510, ATZin9_2G31700, ATZin9_3G34100, ATZin9_1G32460